One subsystem of iHsaEC21_clean (MSBIDynamics/HMPV-Host-VBOF), a genome-scale metabolic model of an organism or community that the file does not name: 3 reactions and 5 genes.
The model file names no subsystems; reactions are grouped by the subsystem or pathway that their identifiers have in BiGG, VMH, KEGG or MetaCyc, so a group may be only a fragment of its pathway.

1. RXN-9940, EC 1.5.3.13
   N1-acetylspermine + oxygen + H2O <=> 3-acetamidopropanal + hydrogen peroxide + Spermidine  (CCO-CYTOSOL)
   Genes: PAOX or AOC2 or AOC3 or HS16666

2. RXN-12091, EC 1.5.3.13, 1.5.3.17
   N1-acetylspermidine + oxygen + H2O <=> 3-acetamidopropanal + hydrogen peroxide + Putrescine  (CCO-CYTOSOL)
   Genes: PAOX or AOC2 or AOC3 or HS16666

3. POLYAMINE-OXIDASE-RXN, EC 1.5.3.16
   N1-acetylspermine + oxygen + H2O <=> N1-acetylspermidine + 3-aminopropanal + hydrogen peroxide  (CCO-CYTOSOL)
   Genes: SMOX

Subsystem: spermine and spermidine degradation I